ChargeInt (egreen18/LrGG_GEM): Purine and Pyrimidine Biosynthesis
Organism: an organism or community that the file does not name
25 reactions and 28 genes.
The model file names no subsystems; reactions are grouped by the subsystem or pathway that their identifiers have in BiGG, VMH, KEGG or MetaCyc, so a group may be only a fragment of its pathway.

1. Phosphoribosylaminoimidazole carboxylase (mutase rxn), EC 5.4.99.18
   5-amino-1-(5-phospho-D-ribosyl)imidazole-4-carboxylate ⇌ 5-phosphoribosyl-5-carboxyaminoimidazole  (cytosol)
   Genes: lcl_NC_013198_1_prot_WP_014569765_1_1776
   Note: BioCyc: META:RXN0-743
MetaNetX (MNX) Equation: MNXR81637
KEGG Reaction: R07405
RHEA: 13193;13194;13195;13196
UniPathway Reaction: UCR07405;UER00943

2. Aspartate carbamoyltransferase, EC 2.1.3.2
   L-Aspartate + Carbamoyl phosphate → Phosphate + H+ + N-Carbamoyl-L-aspartate  (cytosol)
   Genes: lcl_NC_013198_1_prot_WP_005685857_1_1419
   Note: BioCyc: META:ASPCARBTRANS-RXN
BioPath Reaction: RXN00366
MetaNetX (MNX) Equation: MNXR856
KEGG Reaction: R01397
RHEA: 20013;20014;20015;20016
UniPathway Reaction: UCR01397;UER00116

3. Dihydroorotase, EC 3.5.2.3
   H2O + (S)-Dihydroorotate ⇌ H+ + N-Carbamoyl-L-aspartate  (cytosol)
   Genes: lcl_NC_013198_1_prot_WP_014569648_1_1418
   Note: BioCyc: META:DIHYDROOROT-RXN
BioPath Reaction: RXN00773;RXN01007
MetaNetX (MNX) Equation: MNXR1576
KEGG Reaction: R01993
RHEA: 24296;24297;24298;24299
UniPathway Reaction: UCR01993;UER00117

4. CTP synthase (glutamine), EC 6.3.4.2
   ATP + H2O + L-Glutamine + UTP → ADP + L-Glutamate + Phosphate + 2 H+ + CTP  (cytosol)
   Genes: lcl_NC_013198_1_prot_WP_005686647_1_2475
   Note: BioCyc: META:CTPSYN-RXN
BioPath Reaction: RXN00356
MetaNetX (MNX) Equation: MNXR32700
RHEA: 26426;26427;26428;26429
KEGG Reaction: R00573

5. Dihydroorotic acid (menaquinone-8)
   Menaquinone 8 + (S)-Dihydroorotate → Menaquinol 8 + Orotate  (cytosol)
   Genes: lcl_NC_013198_1_prot_WP_005686603_1_2440
   Note: RHEA: 29199;29200;29201;29202
MetaNetX (MNX) Equation: MNXR26702

6. Orotate phosphoribosyltransferase, EC 2.4.2.10
   Diphosphate + Orotidine 5'-phosphate ⇌ 5-Phospho-alpha-D-ribose 1-diphosphate + Orotate  (cytosol)
   Genes: lcl_NC_013198_1_prot_WP_005685850_1_1413
   Note: BioCyc: META:OROPRIBTRANS-RXN
BioPath Reaction: RXN00412
MetaNetX (MNX) Equation: MNXR69599
KEGG Reaction: R01870
RHEA: 10380;10381;10382;10383
UniPathway Reaction: UCR01870;UER00119

7. Glutamine phosphoribosyldiphosphate amidotransferase, EC 2.4.2.14
   H2O + 5-Phospho-alpha-D-ribose 1-diphosphate + L-Glutamine → L-Glutamate + Diphosphate + 5-Phospho-beta-D-ribosylamine  (cytosol)
   Genes: lcl_NC_013198_1_prot_WP_014569760_1_1770
   Note: BioCyc: META:PRPPAMIDOTRANS-RXN
BioPath Reaction: RXN01011
MetaNetX (MNX) Equation: MNXR69167
KEGG Reaction: R01072
RHEA: 14905;14906;14907;14908
UniPathway Reaction: UCR01072;UER00124

8. Phosphoribosylglycinamide synthase, EC 6.3.4.13
   ATP + Glycine + 5-Phospho-beta-D-ribosylamine ⇌ ADP + Phosphate + H+ + N1-(5-Phospho-D-ribosyl)glycinamide  (cytosol)
   Genes: lcl_NC_013198_1_prot_WP_014569758_1_1766
   Note: BioCyc: META:GLYRIBONUCSYN-RXN
BioPath Reaction: RXN00647
MetaNetX (MNX) Equation: MNXR69784
UniPathway Reaction: UCR04144;UER00125
KEGG Reaction: R04144

9. Phosphoribosylglycinamide formyltransferase, EC 2.1.2.2
   10-Formyltetrahydrofolate + N1-(5-Phospho-D-ribosyl)glycinamide ⇌ H+ + 5,6,7,8-Tetrahydrofolate + N2-Formyl-N1-(5-phospho-D-ribosyl)glycinamide  (cytosol)
   Genes: lcl_NC_013198_1_prot_WP_005714027_1_1768
   Note: BioPath Reaction: RXN00351
MetaNetX (MNX) Equation: MNXR2551
KEGG Reaction: R04325
RHEA: 15053;15054;15055;15056
UniPathway Reaction: UCR04325;UER00126

10. Phosphoribosylaminoimidazolecarboxamide formyltransferase, EC 2.1.2.3
   10-Formyltetrahydrofolate + 5-Amino-1-(5-Phospho-D-ribosyl)imidazole-4-carboxamide ⇌ 5-Formamido-1-(5-phospho-D-ribosyl)imidazole-4-carboxamide + 5,6,7,8-Tetrahydrofolate  (cytosol)
   Genes: lcl_NC_013198_1_prot_WP_005689845_1_1767
   Note: BioPath Reaction: RXN00808
MetaNetX (MNX) Equation: MNXR588
KEGG Reaction: R04560
RHEA: 22192;22193;22194;22195
UniPathway Reaction: UCR04560;UER00133

11. IMP cyclohydrolase, EC 3.5.4.10
   H2O + IMP ⇌ 5-Formamido-1-(5-phospho-D-ribosyl)imidazole-4-carboxamide  (cytosol)
   Genes: lcl_NC_013198_1_prot_WP_005689845_1_1767
   Note: BioCyc: META:IMPCYCLOHYDROLASE-RXN
BioPath Reaction: RXN00218
MetaNetX (MNX) Equation: MNXR3099
KEGG Reaction: R01127
RHEA: 18445;18446;18447;18448
UniPathway Reaction: UCR01127;UER00135

12. Dihydoorotic acid dehydrogenase  irreversible, EC 1.3.99.11
   O2 + (S)-Dihydroorotate → Hydrogen peroxide + Orotate  (cytosol)
   Genes: lcl_NC_013198_1_prot_WP_005685462_1_1752 or lcl_NC_013198_1_prot_WP_014569647_1_1415
   Note: RHEA: 15441;15442;15443;15444
BioPath Reaction: RXN00151
MetaNetX (MNX) Equation: MNXR1569

13. Orotidine-5'-phosphate decarboxylase, EC 4.1.1.23
   H+ + Orotidine 5'-phosphate → CO2 + UMP  (cytosol)
   Genes: lcl_NC_013198_1_prot_WP_005685851_1_1414
   Note: BioCyc: META:OROTPDECARB-RXN
BioPath Reaction: RXN01040
MetaNetX (MNX) Equation: MNXR3967
KEGG Reaction: R00965
RHEA: 11596;11597;11598;11599
UniPathway Reaction: UCR00965;UER00120

14. Phosphoribosylaminoimidazole synthase, EC 6.3.3.1
   ATP + 2-(Formamido)-N1-(5-phospho-D-ribosyl)acetamidine → ADP + Phosphate + 2 H+ + 5-amino-1-(5-phospho-D-ribosyl)imidazole  (cytosol)
   Genes: lcl_NC_013198_1_prot_WP_014569759_1_1769
   Note: BioCyc: META:AIRS-RXN
BioPath Reaction: RXN00013
MetaNetX (MNX) Equation: MNXR84002
KEGG Reaction: R04208
RHEA: 23032;23033;23034;23035
UniPathway Reaction: UCR04208;UER00129

15. Phosphoribosylaminoimidazole carboxylase, EC 6.3.4.18
   ATP + Bicarbonate + 5-amino-1-(5-phospho-D-ribosyl)imidazole → ADP + Phosphate + H+ + 5-phosphoribosyl-5-carboxyaminoimidazole  (cytosol)
   Genes: lcl_NC_013198_1_prot_WP_014569764_1_1775
   Note: BioCyc: META:RXN0-742
MetaNetX (MNX) Equation: MNXR590
KEGG Reaction: R07404
RHEA: 19317;19318;19319;19320
UniPathway Reaction: UCR07404;UER00942

16. Phosphoribosylaminoimidazolesuccinocarboxamide synthase, EC 6.3.2.6
   ATP + L-Aspartate + 5-amino-1-(5-phospho-D-ribosyl)imidazole-4-carboxylate → ADP + Phosphate + H+ + (S)-2-[5-Amino-1-(5-phospho-D-ribosyl)imidazole-4-carboxamido]succinate  (cytosol)
   Genes: lcl_NC_013198_1_prot_WP_015764979_1_1774
   Note: BioCyc: META:SAICARSYN-RXN
BioPath Reaction: RXN00534
MetaNetX (MNX) Equation: MNXR84003
KEGG Reaction: R04591
RHEA: 22628;22629;22630;22631
UniPathway Reaction: UCR04591;UER00131

17. Adenylosuccinate lyase, EC 4.3.2.2
   (S)-2-[5-Amino-1-(5-phospho-D-ribosyl)imidazole-4-carboxamido]succinate ⇌ 5-Amino-1-(5-Phospho-D-ribosyl)imidazole-4-carboxamide + Fumarate  (cytosol)
   Genes: lcl_NC_013198_1_prot_WP_014569450_1_1036
   Note: BioCyc: META:AICARSYN-RXN
BioPath Reaction: RXN01106
MetaNetX (MNX) Equation: MNXR515
KEGG Reaction: R04559
RHEA: 23920;23921;23922;23923
UniPathway Reaction: UCR04559;UER00132

18. Adenylsuccinate lyase, EC 4.3.2.2
   N6-(1,2-Dicarboxyethyl)-AMP ⇌ AMP + Fumarate  (cytosol)
   Genes: lcl_NC_013198_1_prot_WP_014569450_1_1036
   Note: BioCyc: META:AMPSYN-RXN
BioPath Reaction: RXN00398
MetaNetX (MNX) Equation: MNXR514
KEGG Reaction: R01083
RHEA: 16853;16854;16855;16856
UniPathway Reaction: UCR01083;UER00336

19. Fumarate dependent DHORD, EC 1.3.98.1
   Fumarate + (S)-Dihydroorotate → Succinate + Orotate  (cytosol)
   Genes: lcl_NC_013198_1_prot_WP_005685462_1_1752
   Note: BioCyc: META:RXN-9929
MetaNetX (MNX) Equation: MNXR9364
KEGG Reaction: R01867
RHEA: 30059;30060;30061;30062
UniPathway Reaction: UCR01867;UER00118

20. Adenylosuccinate synthase, EC 6.3.4.4
   GTP + L-Aspartate + IMP → Phosphate + 2 H+ + GDP + N6-(1,2-Dicarboxyethyl)-AMP  (cytosol)
   Genes: lcl_NC_013198_1_prot_WP_005687058_1_135
   Note: BioCyc: META:ADENYLOSUCCINATE-SYNTHASE-RXN
BioPath Reaction: RXN01479
MetaNetX (MNX) Equation: MNXR68295
KEGG Reaction: R01135
RHEA: 15753;15754;15755;15756
UniPathway Reaction: UCR01135;UER00335

21. Guanylate kinase  GMPdATP, EC 2.7.4.8
   DATP + GMP ⇌ GDP + DADP  (cytosol)
   Genes: lcl_NC_013198_1_prot_WP_005684381_1_1637 or lcl_NC_013198_1_prot_WP_005687185_1_1969
   Note: MetaNetX (MNX) Equation: MNXR69139

22. GMP reductase, EC 1.7.1.7
   2 H+ + Nicotinamide adenine dinucleotide phosphate - reduced + GMP → Ammonium + Nicotinamide adenine dinucleotide phosphate + IMP  (cytosol)
   Genes: lcl_NC_013198_1_prot_WP_014569343_1_835
   Note: MetaNetX (MNX) Equation: MNXR83051

23. IMP dehydrogenase, EC 1.1.1.205
   H2O + Nicotinamide adenine dinucleotide + IMP → H+ + Nicotinamide adenine dinucleotide - reduced + Xanthosine 5'-phosphate  (cytosol)
   Genes: lcl_NC_013198_1_prot_WP_005690053_1_254 or lcl_NC_013198_1_prot_WP_014569310_1_767 or lcl_NC_013198_1_prot_WP_076638835_1_2291
   Note: BioCyc: META:IMP-DEHYDROG-RXN
BioPath Reaction: RXN00783
MetaNetX (MNX) Equation: MNXR3100
KEGG Reaction: R01130
RHEA: 11708;11709;11710;11711
UniPathway Reaction: UCR01130;UER00295

24. GMP synthase, EC 6.3.5.2
   ATP + Ammonium + Xanthosine 5'-phosphate → 2 H+ + AMP + Diphosphate + GMP  (cytosol)
   Genes: lcl_NC_013198_1_prot_WP_005685738_1_2807 or lcl_NC_013198_1_prot_WP_014569989_1_2169
   Note: MetaNetX (MNX) Equation: MNXR83052

25. GMP synthase, EC 6.3.5.2
   ATP + H2O + L-Glutamine + Xanthosine 5'-phosphate → L-Glutamate + 2 H+ + AMP + Diphosphate + GMP  (cytosol)
   Genes: lcl_NC_013198_1_prot_WP_005685738_1_2807 or lcl_NC_013198_1_prot_WP_014569598_1_1268 or lcl_NC_013198_1_prot_WP_014569820_1_1925 or lcl_NC_013198_1_prot_WP_014569989_1_2169
   Note: BioCyc: META:GMP-SYN-GLUT-RXN
BioPath Reaction: RXN00486
MetaNetX (MNX) Equation: MNXR32727
KEGG Reaction: R01231
RHEA: 11680;11681;11682;11683
UniPathway Reaction: UCR01231;UER00296